One subsystem of Coproplasma_avistercoris_corn_gapFilled_adapted (ParkinsonLab/Chicken_microbiome), a genome-scale metabolic model of an organism or community that the file does not name: 7 reactions and 5 genes.

1. 5-Methyltetrahydrofolate:L-homocysteine S-methyltransferase, EC 2.1.1.13
   Homocysteine + 5-Methyltetrahydrofolate => L-Methionine + Tetrahydrofolate  (cytosol)
   Genes: k141_179_235_1845 or k141_389_2608_1016

2. Formate:tetrahydrofolate ligase (ADP-forming), EC 6.3.4.3
   ATP + Formate + Tetrahydrofolate => ADP + Phosphate + 10-Formyltetrahydrofolate  (cytosol)
   Genes: k141_434_1125_2783

3. 5,10-Methenyltetrahydrofolate 5-hydrolase(decyclizing), EC 3.5.4.9
   H2O + 5-10-Methenyltetrahydrofolate <=> H+ + 10-Formyltetrahydrofolate  (cytosol)
   Genes: k141_465_12206_11370

4. 5,10-Methylenetetrahydrofolate:glycine hydroxymethyltransferase, EC 2.1.2.1
   H2O + Glycine + 5-10-Methylenetetrahydrofolate <=> L-Serine + Tetrahydrofolate  (cytosol)
   Genes: k141_110_599_1834

5. 5,10-methylenetetrahydromethanopterin:glycine hydroxymethyltransferase, EC 2.1.2.1
   L-Serine + H4MPT => H2O + Glycine + 5,10-Methylenetetrahydromethanopterin  (cytosol)
   Genes: k141_110_599_1834 Closed in the default model.

6. 5,10-methylenetetrahydrofolate:NADP+ oxidoreductase, EC 1.5.1.5
   NADP + 5-10-Methylenetetrahydrofolate <=> NADPH + 5-10-Methenyltetrahydrofolate  (cytosol)
   Genes: k141_465_12206_11370

7. 5-methyltetrahydropteroyltri-L-glutamate:L-selenohomocysteine Se-methyltransferase, EC 2.1.1.13
   5-Methyltetrahydropteroyltri-L-glutamate + Selenohomocysteine <=> Tetrahydropteroyltri-L-glutamate + Selenomethionine  (cytosol)
   Genes: k141_179_235_1845 or k141_389_2608_1016

Genes: k141_434_1125_2783, k141_110_599_1834, k141_179_235_1845, k141_389_2608_1016, k141_465_12206_11370

Subsystem: folate transformations I